# Cardiolipin Biosynthesis CL(16:0/a-21:0/i-21:0/i-22:0) (SMP0639398)

Organism: Rattus norvegicus
Category: Metabolite Pathway / Metabolic
Propagated by homology from SMP0208542

## Description
Cardiolipin (CL) is an important component of the inner mitochondrial membrane where it constitutes about 20% of the total lipid composition. It is essential for the optimal function of numerous enzymes that are involved in mitochondrial energy metabolism (Wikipedia). Cardiolipin biosynthesis occurs mainly in the mitochondria, but there also exists an alternative synthesis route for CDP-diacylglycerol that takes place in the endoplasmic reticulum. This second route may supplement this pathway. All membrane-localized enzymes are coloured dark green in the image. First, dihydroxyacetone phosphate (or glycerone phosphate) from glycolysis is used by the cytosolic enzyme glycerol-3-phosphate dehydrogenase [NAD(+)] to synthesize sn-glycerol 3-phosphate. Second, the mitochondrial outer membrane enzyme glycerol-3-phosphate acyltransferase esterifies an acyl-group to the sn-1 position of sn-glycerol 3-phosphate to form 1-acyl-sn-glycerol 3-phosphate (lysophosphatidic acid or LPA). Third, the enzyme 1-acyl-sn-glycerol-3-phosphate acyltransferase converts LPA into phosphatidic acid (PA or 1,2-diacyl-sn-glycerol 3-phosphate) by esterifying an acyl-group to the sn-2 position of the glycerol backbone. PA is then transferred to the inner mitochondrial membrane to continue cardiolipin synthesis. Fourth, magnesium-dependent phosphatidate cytidylyltransferase catalyzes the conversion of PA into CDP-diacylglycerol. Fifth, CDP-diacylglycerol--glycerol-3-phosphate 3-phosphatidyltransferase synthesizes phosphatidylglycerophosphate (PGP). Sixth, phosphatidylglycerophosphatase and protein-tyrosine phosphatase dephosphorylates PGP to form phosphatidylglycerol (PG). Last, cardiolipin synthase catalyzes the synthesis of cardiolipin by transferring a phosphatidyl group from a second CDP-diacylglycerol to PG. It requires a divalent metal cation cofactor.

## References
PMID 15057822